NP_bin_42_pep (JianfengLiu1/Biohydrogen_GEMs_iMeta): Tyrosine, Tryptophan, and Phenylalanine Metabolism
Organism: an organism or community that the file does not name
14 reactions and 13 genes.
The model file names no subsystems; reactions are grouped by the subsystem or pathway that their identifiers have in BiGG, VMH, KEGG or MetaCyc, so a group may be only a fragment of its pathway.

- D-Erythrose 4-phosphate + H2O + Phosphoenolpyruvate => 2-Dehydro-3-deoxy-D-arabino-heptonate 7-phosphate + Phosphate in the cytosol. 3-deoxy-D-arabino-heptulosonate 7-phosphate synthetase (EC 2.5.1.54), encoded by NP_bin_42_GM001963.
- 2-Dehydro-3-deoxy-D-arabino-heptonate 7-phosphate => 3-Dehydroquinate + Phosphate in the cytosol. 3-dehydroquinate synthase (EC 4.2.3.4), encoded by NP_bin_42_GM001961.
- 3-Dehydroquinate => 3-Dehydroshikimate + H2O in the cytosol. 3-dehydroquinate dehydratase, irreversible (EC 4.2.1.10), encoded by NP_bin_42_GM001807 or NP_bin_42_GM001956.
- 3-Dehydroshikimate + H+ + Nicotinamide adenine dinucleotide phosphate - reduced <=> Nicotinamide adenine dinucleotide phosphate + Shikimate in the cytosol. Shikimate dehydrogenase (EC 1.1.1.25, 1.1.1.282), encoded by NP_bin_42_GM001957.
- ATP + Shikimate => ADP + H+ + Shikimate 5-phosphate in the cytosol. Shikimate kinase (EC 2.7.1.71), encoded by NP_bin_42_GM000822.
- Phosphoenolpyruvate + Shikimate 5-phosphate <=> 5-O-(1-Carboxyvinyl)-3-phosphoshikimate + Phosphate in the cytosol. 3-phosphoshikimate 1-carboxyvinyltransferase (EC 2.5.1.19), encoded by NP_bin_42_GM001960.
- 5-O-(1-Carboxyvinyl)-3-phosphoshikimate => Chorismate + Phosphate in the cytosol. Chorismate synthase (EC 4.2.3.5), encoded by NP_bin_42_GM001959.
- Chorismate => Prephenate in the cytosol. Chorismate mutase (EC 5.4.99.5), encoded by NP_bin_42_GM001958 or NP_bin_42_GM001963.
- Nicotinamide adenine dinucleotide + Prephenate => 3-(4-Hydroxyphenyl)pyruvate + CO2 + Nicotinamide adenine dinucleotide - reduced in the cytosol. Prephenate dehydrogenase (EC 1.3.1.12), encoded by NP_bin_42_GM001962.
- 2-Oxoglutarate + L-Tyrosine <=> 3-(4-Hydroxyphenyl)pyruvate + L-Glutamate in the cytosol. Tyrosine transaminase (EC 2.6.1.1, 2.6.1.5, 2.6.1.57, 2.6.1.9), encoded by NP_bin_42_GM001201 or NP_bin_42_GM001470.
- 2-Oxoglutarate + L-Phenylalanine <=> L-Glutamate + Phenylpyruvate in the cytosol. Phenylalanine transaminase (EC 2.6.1.1, 2.6.1.5, 2.6.1.57, 2.6.1.9), encoded by NP_bin_42_GM001201 or NP_bin_42_GM001470.
- H+ + Prephenate => CO2 + H2O + Phenylpyruvate in the cytosol. Prephenate dehydratase (EC 4.2.1.51, 4.2.1.91), encoded by NP_bin_42_GM001958.
- H2O + L-Tryptophan <=> Indole + Ammonium + Pyruvate in the cytosol. Tryptophanase (L-tryptophan) (EC 4.1.99.1), no gene assigned.
- Indole + L-Serine => H2O + L-Tryptophan in the cytosol. Tryptophan synthase (indole) (EC 4.2.1.122, 4.2.1.20), encoded by NP_bin_42_GM001110.

Genes: NP_bin_42_GM001958, NP_bin_42_GM001963, NP_bin_42_GM001959, NP_bin_42_GM001961, NP_bin_42_GM001807, NP_bin_42_GM001956, NP_bin_42_GM001201, NP_bin_42_GM001470, NP_bin_42_GM001962, NP_bin_42_GM001960, NP_bin_42_GM001957, NP_bin_42_GM000822, NP_bin_42_GM001110